Cardiolipin Biosynthesis CL(i-13:0/a-15:0/i-16:0/i-19:0) (SMP0055779, PW056696)

Organism: Homo sapiens
Category: Disease

Description:
Cardiolipin (CL) is an important component of the inner mitochondrial membrane where it constitutes about 20% of the total lipid composition. It is essential for the optimal function of numerous enzymes that are involved in mitochondrial energy metabolism. (Wikipedia) Cardiolipin biosynthesis occurs mainly in the mitochondria, but there also exists an alternative synthesis route for CDP-diacylglycerol that takes place in the endoplasmic reticulum. This second route may supplement this pathway. All membrane-localized enzymes are coloured dark green in the image. First, dihydroxyacetone phosphate (or glycerone phosphate) from glycolysis is used by the cytosolic enzyme glycerol-3-phosphate dehydrogenase [NAD(+)] to synthesize sn-glycerol 3-phosphate. Second, the mitochondrial outer membrane enzyme glycerol-3-phosphate acyltransferase esterifies an acyl-group to the sn-1 position of sn-glycerol 3-phosphate to form 1-acyl-sn-glycerol 3-phosphate (lysophosphatidic acid or LPA). Third, the enzyme 1-acyl-sn-glycerol-3-phosphate acyltransferase converts LPA into phosphatidic acid (PA or 1,2-diacyl-sn-glycerol 3-phosphate) by esterifying an acyl-group to the sn-2 position of the glycerol backbone. PA is then transferred to the inner mitochondrial membrane to continue cardiolipin synthesis. Fourth, magnesium-dependent phosphatidate cytidylyltransferase catalyzes the conversion of PA into CDP-diacylglycerol. Fifth, CDP-diacylglycerol--glycerol-3-phosphate 3-phosphatidyltransferase synthesizes phosphatidylglycerophosphate (PGP). Sixth, phosphatidylglycerophosphatase and protein-tyrosine phosphatase dephosphorylates PGP to form phosphatidylglycerol (PG). Last, cardiolipin synthase catalyzes the synthesis of cardiolipin by transferring a phosphatidyl group from a second CDP-diacylglycerol to PG. It requires a divalent metal cation cofactor. Newly synthesized cardiolipins undergo remodeling, a process carried out by the enzyme tafazzin. A mutated tafazzin gene disrupts this post-synthetic remodeling and causes Barth syndrome (BTHS), an X-linked human disease (PMID: 16973164). BTHS patients seem to lack acyl specificity and consequently, many potential cardiolipin species can exist (PMID: 16226238).

Steps:
1. NADH + Dihydroxyacetone phosphate + Hydrogen Ion => NAD + Glycerol 3-phosphate; enzyme: Glycerol-3-phosphate dehydrogenase [NAD(+)], cytoplasmic (GPD1)
2. Isotridecanoyl-CoA + Glycerol 3-phosphate => Coenzyme A + LPA(i-13:0/0:0); enzyme: Glycerol-3-phosphate acyltransferase 1, mitochondrial (GPAM)
3. LPA(i-13:0/0:0) + Anteisopentadecanoyl-CoA => Coenzyme A + PA(i-13:0/a-15:0); enzyme: 1-acyl-sn-glycerol-3-phosphate acyltransferase epsilon (AGPAT5)
4. Cytidine triphosphate + PA(i-13:0/a-15:0) => CDP-DG(i-13:0/a-15:0) + Pyrophosphate; enzyme: Phosphatidate cytidylyltransferase 2 (CDS2); EC 2.7.7.41
5. CDP-DG(i-13:0/a-15:0) + Glycerol 3-phosphate => PGP(i-13:0/a-15:0) + Cytidine monophosphate; enzyme: CDP-diacylglycerol--glycerol-3-phosphate 3-phosphatidyltransferase, mitochondrial (PGS1); EC 2.7.8.5
6. PGP(i-13:0/a-15:0) + Water => PG(i-13:0/a-15:0) + Phosphate; enzyme: Phosphatidylglycerophosphatase and protein-tyrosine phosphatase 1 (PTPMT1)
7. PG(i-13:0/a-15:0) + CDP-DG(i-16:0/i-19:0) => CL(i-13:0/a-15:0/i-16:0/i-19:0) + Cytidine monophosphate; enzyme: Cardiolipin synthase (CRLS1)

Linked pathways:
Glycolysis via Dihydroxyacetone phosphate

Proteins:
Phosphatidate cytidylyltransferase 2 (CDS2, O95674); Cardiolipin synthase (CRLS1, Q9UJA2); CDP-diacylglycerol--glycerol-3-phosphate 3-phosphatidyltransferase, mitochondrial (PGS1, Q32NB8); Glycerol-3-phosphate acyltransferase 1, mitochondrial (GPAM, Q9HCL2); Glycerol-3-phosphate dehydrogenase [NAD(+)], cytoplasmic (GPD1, P21695); Phosphatidylglycerophosphatase and protein-tyrosine phosphatase 1 (PTPMT1, Q8WUK0); 1-acyl-sn-glycerol-3-phosphate acyltransferase epsilon (AGPAT5, Q9NUQ2)

Metabolites:
Anteisopentadecanoyl-CoA; CDP-DG(i-13:0/a-15:0); CDP-DG(i-16:0/i-19:0); CL(i-13:0/a-15:0/i-16:0/i-19:0); Coenzyme A; Cytidine monophosphate; Cytidine triphosphate; Dihydroxyacetone phosphate; Glycerol 3-phosphate; Hydrogen Ion; Isotridecanoyl-CoA; LPA(i-13:0/0:0); NAD; NADH; PA(i-13:0/a-15:0); PG(i-13:0/a-15:0); PGP(i-13:0/a-15:0); Phosphate; Pyrophosphate; Water

References:
PMID 16678169, PMID 21173190, PMID 22409430, PMID 18238778, PMID 16460752, PMID 24549054, PMID 7772607, PMID 14702039, PMID 17974005